Fatty acid metabolism - Actinobacillus delphinicola
KEGG pathway adp01212
Organism: Actinobacillus delphinicola (Prokaryotes > Bacteria > other Gammaproteobacteria > Actinobacillus)
Derived from the reference map by orthology, which does not show that the pathway is active here.
Class: Pathway map

Fatty acid biosynthesis, elongation (module M00083, complete in this genome)
Step 1: Acetyl-[acyl-carrier protein] + Malonyl-[acyl-carrier protein] => Acetoacetyl-[acp]. Acetyl-[acyl-carrier protein] + Malonyl-[acyl-carrier protein] <=> Acetoacetyl-[acp] + CO2 + Acyl-carrier protein (R04355, EC 2.3.1.179, 2.3.1.41). Catalysed by 3-oxoacyl-[acyl-carrier-protein] synthase I: fabB (NCTC12871_01454), fabF_1 (NCTC12871_01538); 3-oxoacyl-[acyl-carrier-protein] synthase II: fabF_2 (NCTC12871_01541).
Step 2: Acetoacetyl-[acp] => (3R)-3-Hydroxybutanoyl-[acyl-carrier protein]. (3R)-3-Hydroxybutanoyl-[acyl-carrier protein] + NADP+ <=> Acetoacetyl-[acp] + NADPH + H+ (R04533, EC 1.1.1.100). Catalysed by 3-oxoacyl-[acyl-carrier protein] reductase: fabG_1 (NCTC12871_00314), fabG_2 (NCTC12871_01540).
Step 3: (3R)-3-Hydroxybutanoyl-[acyl-carrier protein] => But-2-enoyl-[acyl-carrier protein]. (3R)-3-Hydroxybutanoyl-[acyl-carrier protein] <=> But-2-enoyl-[acyl-carrier protein] + H2O (R04428, EC 4.2.1.59). Catalysed by 3-hydroxyacyl-[acyl-carrier-protein] dehydratase: fabZ (NCTC12871_01515).
Step 4: But-2-enoyl-[acyl-carrier protein] => Butyryl-[acp]. Butyryl-[acp] + NAD+ <=> But-2-enoyl-[acyl-carrier protein] + NADH + H+ (R04429, EC 1.3.1.9). Catalysed by enoyl-[acyl-carrier protein] reductase I: fabI (NCTC12871_01130). Alternatively: Butyryl-[acp] + NADP+ <=> But-2-enoyl-[acyl-carrier protein] + NADPH + H+ (R04430, EC 1.3.1.10). Catalysed by enoyl-[acyl-carrier protein] reductase I: fabI.
Step 5: Butyryl-[acp] + Malonyl-[acyl-carrier protein] => 3-Oxohexanoyl-[acp]. Butyryl-[acp] + Malonyl-[acyl-carrier protein] <=> 3-Oxohexanoyl-[acp] + CO2 + Acyl-carrier protein (R04952, EC 2.3.1.179, 2.3.1.41). Catalysed by 3-oxoacyl-[acyl-carrier-protein] synthase I: fabB, fabF_1; 3-oxoacyl-[acyl-carrier-protein] synthase II: fabF_2.
Step 6: 3-Oxohexanoyl-[acp] => (3R)-3-Hydroxyhexanoyl-[acyl-carrier protein]. (3R)-3-Hydroxyhexanoyl-[acyl-carrier protein] + NADP+ <=> 3-Oxohexanoyl-[acp] + NADPH + H+ (R04953, EC 1.1.1.100). Catalysed by 3-oxoacyl-[acyl-carrier protein] reductase: fabG_1, fabG_2.
Step 7: (3R)-3-Hydroxyhexanoyl-[acyl-carrier protein] => trans-Hex-2-enoyl-[acp]. (3R)-3-Hydroxyhexanoyl-[acyl-carrier protein] <=> trans-Hex-2-enoyl-[acp] + H2O (R04954, EC 4.2.1.59). Catalysed by 3-hydroxyacyl-[acyl-carrier-protein] dehydratase: fabZ.
Step 8: trans-Hex-2-enoyl-[acp] => Hexanoyl-[acp]. Hexanoyl-[acp] + NAD+ <=> trans-Hex-2-enoyl-[acp] + NADH + H+ (R04955, EC 1.3.1.9). Catalysed by enoyl-[acyl-carrier protein] reductase I: fabI. Alternatively: Hexanoyl-[acp] + NADP+ <=> trans-Hex-2-enoyl-[acp] + NADPH + H+ (R04956, EC 1.3.1.10). Catalysed by enoyl-[acyl-carrier protein] reductase I: fabI.
Step 9: Hexanoyl-[acp] + Malonyl-[acyl-carrier protein] => 3-Oxooctanoyl-[acp]. Hexanoyl-[acp] + Malonyl-[acyl-carrier protein] <=> 3-Oxooctanoyl-[acp] + CO2 + Acyl-carrier protein (R04957, EC 2.3.1.179, 2.3.1.41). Catalysed by 3-oxoacyl-[acyl-carrier-protein] synthase I: fabB, fabF_1; 3-oxoacyl-[acyl-carrier-protein] synthase II: fabF_2.
Step 10: 3-Oxooctanoyl-[acp] => (3R)-3-Hydroxyoctanoyl-[acyl-carrier protein]. (3R)-3-Hydroxyoctanoyl-[acyl-carrier protein] + NADP+ <=> 3-Oxooctanoyl-[acp] + NADPH + H+ (R04536, EC 1.1.1.100). Catalysed by 3-oxoacyl-[acyl-carrier protein] reductase: fabG_1, fabG_2.
Step 11: (3R)-3-Hydroxyoctanoyl-[acyl-carrier protein] => trans-Oct-2-enoyl-[acp]. (3R)-3-Hydroxyoctanoyl-[acyl-carrier protein] <=> trans-Oct-2-enoyl-[acp] + H2O (R04537, EC 4.2.1.59). Catalysed by 3-hydroxyacyl-[acyl-carrier-protein] dehydratase: fabZ.
Step 12: trans-Oct-2-enoyl-[acp] => Octanoyl-[acp]. Octanoyl-[acp] + NAD+ <=> trans-Oct-2-enoyl-[acp] + NADH + H+ (R04958, EC 1.3.1.9). Catalysed by enoyl-[acyl-carrier protein] reductase I: fabI. Alternatively: Octanoyl-[acp] + NADP+ <=> trans-Oct-2-enoyl-[acp] + NADPH + H+ (R04959, EC 1.3.1.10). Catalysed by enoyl-[acyl-carrier protein] reductase I: fabI.
Step 13: Octanoyl-[acp] + Malonyl-[acyl-carrier protein] => 3-Oxodecanoyl-[acp]. Octanoyl-[acp] + Malonyl-[acyl-carrier protein] <=> 3-Oxodecanoyl-[acp] + CO2 + Acyl-carrier protein (R04960, EC 2.3.1.179, 2.3.1.41). Catalysed by 3-oxoacyl-[acyl-carrier-protein] synthase I: fabB, fabF_1; 3-oxoacyl-[acyl-carrier-protein] synthase II: fabF_2.
Step 14: 3-Oxodecanoyl-[acp] => (3R)-3-Hydroxydecanoyl-[acyl-carrier protein]. (3R)-3-Hydroxydecanoyl-[acyl-carrier protein] + NADP+ <=> 3-Oxodecanoyl-[acp] + NADPH (R04534, EC 1.1.1.100). Catalysed by 3-oxoacyl-[acyl-carrier protein] reductase: fabG_1, fabG_2.
Step 15: (3R)-3-Hydroxydecanoyl-[acyl-carrier protein] => trans-Dec-2-enoyl-[acp]. (3R)-3-Hydroxydecanoyl-[acyl-carrier protein] <=> trans-Dec-2-enoyl-[acp] + H2O (R04535, EC 4.2.1.59). Catalysed by 3-hydroxyacyl-[acyl-carrier-protein] dehydratase: fabZ.
Step 16: trans-Dec-2-enoyl-[acp] => Decanoyl-[acp]. Decanoyl-[acp] + NAD+ <=> trans-Dec-2-enoyl-[acp] + NADH + H+ (R04961, EC 1.3.1.9). Catalysed by enoyl-[acyl-carrier protein] reductase I: fabI. Alternatively: Decanoyl-[acp] + NADP+ <=> trans-Dec-2-enoyl-[acp] + NADPH + H+ (R04962, EC 1.3.1.10). Catalysed by enoyl-[acyl-carrier protein] reductase I: fabI.
Step 17: Decanoyl-[acp] + Malonyl-[acyl-carrier protein] => 3-Oxododecanoyl-[acp]. Decanoyl-[acp] + Malonyl-[acyl-carrier protein] <=> 3-Oxododecanoyl-[acp] + CO2 + Acyl-carrier protein (R04963, EC 2.3.1.179, 2.3.1.41). Catalysed by 3-oxoacyl-[acyl-carrier-protein] synthase I: fabB, fabF_1; 3-oxoacyl-[acyl-carrier-protein] synthase II: fabF_2.
Step 18: 3-Oxododecanoyl-[acp] => (3R)-3-Hydroxydodecanoyl-[acyl-carrier protein]. (3R)-3-Hydroxydodecanoyl-[acyl-carrier protein] + NADP+ <=> 3-Oxododecanoyl-[acp] + NADPH + H+ (R04964, EC 1.1.1.100). Catalysed by 3-oxoacyl-[acyl-carrier protein] reductase: fabG_1, fabG_2.
Step 19: (3R)-3-Hydroxydodecanoyl-[acyl-carrier protein] => trans-Dodec-2-enoyl-[acp]. (3R)-3-Hydroxydodecanoyl-[acyl-carrier protein] <=> trans-Dodec-2-enoyl-[acp] + H2O (R04965, EC 4.2.1.59). Catalysed by 3-hydroxyacyl-[acyl-carrier-protein] dehydratase: fabZ.
Step 20: trans-Dodec-2-enoyl-[acp] => Dodecanoyl-[acyl-carrier protein]. Dodecanoyl-[acyl-carrier protein] + NAD+ <=> trans-Dodec-2-enoyl-[acp] + NADH + H+ (R04724, EC 1.3.1.9). Catalysed by enoyl-[acyl-carrier protein] reductase I: fabI. Alternatively: Dodecanoyl-[acyl-carrier protein] + NADP+ <=> trans-Dodec-2-enoyl-[acp] + NADPH + H+ (R04725, EC 1.3.1.10). Catalysed by enoyl-[acyl-carrier protein] reductase I: fabI.
Step 21: Dodecanoyl-[acyl-carrier protein] + Malonyl-[acyl-carrier protein] => 3-Oxotetradecanoyl-[acp]. Dodecanoyl-[acyl-carrier protein] + Malonyl-[acyl-carrier protein] <=> 3-Oxotetradecanoyl-[acp] + CO2 + Acyl-carrier protein (R04726, EC 2.3.1.179, 2.3.1.41). Catalysed by 3-oxoacyl-[acyl-carrier-protein] synthase I: fabB, fabF_1; 3-oxoacyl-[acyl-carrier-protein] synthase II: fabF_2.
Step 22: 3-Oxotetradecanoyl-[acp] => (3R)-3-Hydroxytetradecanoyl-[acyl-carrier protein]. (3R)-3-Hydroxytetradecanoyl-[acyl-carrier protein] + NADP+ <=> 3-Oxotetradecanoyl-[acp] + NADPH + H+ (R04566, EC 1.1.1.100). Catalysed by 3-oxoacyl-[acyl-carrier protein] reductase: fabG_1, fabG_2.
Step 23: (3R)-3-Hydroxytetradecanoyl-[acyl-carrier protein] => trans-Tetradec-2-enoyl-[acp]. (3R)-3-Hydroxytetradecanoyl-[acyl-carrier protein] <=> trans-Tetradec-2-enoyl-[acp] + H2O (R04568, EC 4.2.1.59). Catalysed by 3-hydroxyacyl-[acyl-carrier-protein] dehydratase: fabZ.
Step 24: trans-Tetradec-2-enoyl-[acp] => Tetradecanoyl-[acp]. Tetradecanoyl-[acp] + NAD+ <=> trans-Tetradec-2-enoyl-[acp] + NADH + H+ (R04966, EC 1.3.1.9). Catalysed by enoyl-[acyl-carrier protein] reductase I: fabI. Alternatively: Tetradecanoyl-[acp] + NADP+ <=> trans-Tetradec-2-enoyl-[acp] + NADPH + H+ (R04967, EC 1.3.1.10). Catalysed by enoyl-[acyl-carrier protein] reductase I: fabI.
Step 25: Tetradecanoyl-[acp] + Malonyl-[acyl-carrier protein] => 3-Oxohexadecanoyl-[acp]. Tetradecanoyl-[acp] + Malonyl-[acyl-carrier protein] <=> 3-Oxohexadecanoyl-[acp] + CO2 + Acyl-carrier protein (R04968, EC 2.3.1.179, 2.3.1.41). Catalysed by 3-oxoacyl-[acyl-carrier-protein] synthase I: fabB, fabF_1; 3-oxoacyl-[acyl-carrier-protein] synthase II: fabF_2.
Step 26: 3-Oxohexadecanoyl-[acp] => (3R)-3-Hydroxypalmitoyl-[acyl-carrier protein]. (3R)-3-Hydroxypalmitoyl-[acyl-carrier protein] + NADP+ <=> 3-Oxohexadecanoyl-[acp] + NADPH + H+ (R04543, EC 1.1.1.100). Catalysed by 3-oxoacyl-[acyl-carrier protein] reductase: fabG_1, fabG_2.
Step 27: (3R)-3-Hydroxypalmitoyl-[acyl-carrier protein] => trans-Hexadec-2-enoyl-[acp]. (3R)-3-Hydroxypalmitoyl-[acyl-carrier protein] <=> trans-Hexadec-2-enoyl-[acp] + H2O (R04544, EC 4.2.1.59). Catalysed by 3-hydroxyacyl-[acyl-carrier-protein] dehydratase: fabZ.
Step 28: trans-Hexadec-2-enoyl-[acp] => Hexadecanoyl-[acp]. Hexadecanoyl-[acp] + NAD+ <=> trans-Hexadec-2-enoyl-[acp] + NADH + H+ (R04969, EC 1.3.1.9). Catalysed by enoyl-[acyl-carrier protein] reductase I: fabI. Alternatively: Hexadecanoyl-[acp] + NADP+ <=> trans-Hexadec-2-enoyl-[acp] + NADPH + H+ (R04970, EC 1.3.1.10). Catalysed by enoyl-[acyl-carrier protein] reductase I: fabI.

Fatty acid biosynthesis, initiation (module M00082, complete in this genome)
Step 1: Acetyl-CoA => Malonyl-CoA. ATP + Acetyl-CoA + HCO3- <=> ADP + Orthophosphate + Malonyl-CoA (R00742, EC 6.4.1.2). Catalysed by acetyl-CoA carboxylase, biotin carboxylase subunit: accC (NCTC12871_01441); acetyl-CoA carboxylase carboxyl transferase subunit alpha: accA (NCTC12871_00558); acetyl-CoA carboxylase carboxyl transferase subunit beta: accD (NCTC12871_01694); acetyl-CoA carboxylase biotin carboxyl carrier protein: accB (NCTC12871_01440).
Step 2: Malonyl-CoA => Malonyl-[acyl-carrier protein]. Malonyl-CoA + Acyl-carrier protein <=> CoA + Malonyl-[acyl-carrier protein] (R01626, EC 2.3.1.39). Catalysed by [acyl-carrier-protein] S-malonyltransferase: fabD (NCTC12871_00315).
Step 3: From the substrate of step 1: Acetyl-CoA => Acetyl-[acyl-carrier protein]. Reaction R01624. No gene is listed for this step.
Step 4: Acetyl-[acyl-carrier protein] + Malonyl-[acyl-carrier protein] => Acetoacetyl-[acp]. Reaction R04355 (fabB, fabF_1, fabF_2), as in step 1 of module M00083.
  Alternative to steps 3-4: Acetyl-CoA + Malonyl-[acyl-carrier protein] => Acetoacetyl-[acp]. Acetyl-CoA + Malonyl-[acyl-carrier protein] <=> Acetoacetyl-[acp] + CoA + CO2 (R10707, EC 2.3.1.180). Catalysed by 3-oxoacyl-[acyl-carrier-protein] synthase III: fabH (NCTC12871_00316).

Further reactions
  Hexadecanoic acid => Palmitoyl-CoA. ATP + Hexadecanoic acid + CoA <=> AMP + Palmitoyl-CoA + Diphosphate (R01280, EC 6.2.1.3). Catalysed by long-chain-fatty-acid---CoA ligase: fAA1 (NCTC12871_00524), lcfA (NCTC12871_01504).
  Hexadecanoyl-[acp] => 3-Oxostearoyl-[acp]. Hexadecanoyl-[acp] + Malonyl-[acyl-carrier protein] <=> 3-Oxostearoyl-[acp] + Acyl-carrier protein + CO2 (R07762, EC 2.3.1.179, 2.3.1.41). Catalysed by 3-oxoacyl-[acyl-carrier-protein] synthase I: fabB, fabF_1; 3-oxoacyl-[acyl-carrier-protein] synthase II: fabF_2.
  3-Oxostearoyl-[acp] => (3R)-3-Hydroxyoctadecanoyl-[acyl-carrier protein]. 3-Oxostearoyl-[acp] + NADPH + H+ <=> (3R)-3-Hydroxyoctadecanoyl-[acyl-carrier protein] + NADP+ (R07763, EC 1.1.1.100). Catalysed by 3-oxoacyl-[acyl-carrier protein] reductase: fabG_1, fabG_2.
  (3R)-3-Hydroxyoctadecanoyl-[acyl-carrier protein] => (2E)-Octadecenoyl-[acp]. (3R)-3-Hydroxyoctadecanoyl-[acyl-carrier protein] <=> (2E)-Octadecenoyl-[acp] + H2O (R07764, EC 2.3.1.-, 4.2.1.-). Catalysed by 3-hydroxyacyl-[acyl-carrier-protein] dehydratase: fabZ.
  (2E)-Octadecenoyl-[acp] => Octadecanoyl-[acyl-carrier protein]. (2E)-Octadecenoyl-[acp] + NADH + H+ <=> Octadecanoyl-[acyl-carrier protein] + NAD+ (R07765, EC 1.3.1.9). Catalysed by enoyl-[acyl-carrier protein] reductase I: fabI.

Modules complete in this genome
  beta-Oxidation, acyl-CoA synthesis (M00086)
  Fatty acid biosynthesis, initiation (M00082)
  Fatty acid biosynthesis, elongation (M00083)

Related pathways
  Citrate cycle (TCA cycle)
